Butanoate metabolism in an organism or community that the file does not name
Subsystem of bin4.mdl (vicru93/Community-scale-metabolic-modelling-in-AD), a genome-scale metabolic model of an organism or community that the file does not name. It holds 3 reactions and 10 genes.
The model file names no subsystems; reactions are grouped by the subsystem or pathway that their identifiers have in BiGG, VMH, KEGG or MetaCyc, so a group may be only a fragment of its pathway.

1. Butanoyl-CoA:acetate CoA-transferase (rxn00875_c0), EC 2.8.3.8
   Acetate + Butyryl-CoA => Acetyl-CoA + Butyrate  (cytosol)
   Genes: bin4.fa_assembly.RAST.CDS.194_mRNA and bin4.fa_assembly.RAST.CDS.194

2. 4-Hydroxybutanoate:NAD+ oxidoreductase (rxn01201_c0), EC 1.2.1.16, 1.1.1.61
   NAD + 4-Hydroxybutanoate <=> NADH + H+ + 4-Oxobutanoate  (cytosol)
   Genes: bin4.fa_assembly.RAST.CDS.843_mRNA and bin4.fa_assembly.RAST.CDS.843

3. Acetoacetate:CoA ligase (AMP-forming) (rxn00988_c0), EC 6.2.1.16
   ATP + CoA + Acetoacetate => PPi + AMP + H+ + Acetoacetyl-CoA  (cytosol)
   Genes: bin4.fa_assembly.RAST.CDS.612 and bin4.fa_assembly.RAST.CDS.402_mRNA and bin4.fa_assembly.RAST.CDS.402 and bin4.fa_assembly.RAST.CDS.612_mRNA and bin4.fa_assembly.RAST.CDS.11 and bin4.fa_assembly.RAST.CDS.11_mRNA